# Cardiolipin Biosynthesis CL(a-13:0/i-12:0/a-17:0/i-22:0) (SMP0045327, PW046233)

Organism: Homo sapiens
Category: Disease

## Steps
1. NADH + Dihydroxyacetone phosphate + Hydrogen Ion => NAD + Glycerol 3-phosphate; enzyme: Glycerol-3-phosphate dehydrogenase [NAD(+)], cytoplasmic (GPD1)
2. Anteisotridecanoyl-CoA + Glycerol 3-phosphate => Coenzyme A + LPA(a-13:0/0:0); enzyme: Glycerol-3-phosphate acyltransferase 1, mitochondrial (GPAM)
3. Isododecanoyl-CoA + LPA(a-13:0/0:0) => Coenzyme A + PA(a-13:0/i-12:0); enzyme: 1-acyl-sn-glycerol-3-phosphate acyltransferase epsilon (AGPAT5)
4. PA(a-13:0/i-12:0) + Cytidine triphosphate => CDP-DG(a-13:0/i-12:0) + Pyrophosphate; enzyme: Phosphatidate cytidylyltransferase 2 (CDS2); EC 2.7.7.41
5. CDP-DG(a-13:0/i-12:0) + Glycerol 3-phosphate => Cytidine monophosphate + PGP(a-13:0/i-12:0); enzyme: CDP-diacylglycerol--glycerol-3-phosphate 3-phosphatidyltransferase, mitochondrial (PGS1); EC 2.7.8.5
6. Water + PGP(a-13:0/i-12:0) => PG(a-13:0/i-12:0) + Phosphate; enzyme: Phosphatidylglycerophosphatase and protein-tyrosine phosphatase 1 (PTPMT1)
7. CDP-DG(a-17:0/i-22:0) + PG(a-13:0/i-12:0) => Cytidine monophosphate + CL(a-13:0/i-12:0/a-17:0/i-22:0); enzyme: Cardiolipin synthase (CRLS1)

## Linked pathways
Glycolysis via Dihydroxyacetone phosphate

## Proteins
Phosphatidate cytidylyltransferase 2 (CDS2, O95674); Cardiolipin synthase (CRLS1, Q9UJA2); CDP-diacylglycerol--glycerol-3-phosphate 3-phosphatidyltransferase, mitochondrial (PGS1, Q32NB8); Glycerol-3-phosphate acyltransferase 1, mitochondrial (GPAM, Q9HCL2); Glycerol-3-phosphate dehydrogenase [NAD(+)], cytoplasmic (GPD1, P21695); Phosphatidylglycerophosphatase and protein-tyrosine phosphatase 1 (PTPMT1, Q8WUK0); 1-acyl-sn-glycerol-3-phosphate acyltransferase epsilon (AGPAT5, Q9NUQ2)

## Metabolites
Anteisotridecanoyl-CoA; CDP-DG(a-13:0/i-12:0); CDP-DG(a-17:0/i-22:0); CL(a-13:0/i-12:0/a-17:0/i-22:0); Coenzyme A; Cytidine monophosphate; Cytidine triphosphate; Dihydroxyacetone phosphate; Glycerol 3-phosphate; Hydrogen Ion; Isododecanoyl-CoA; LPA(a-13:0/0:0); NAD; NADH; PA(a-13:0/i-12:0); PG(a-13:0/i-12:0); PGP(a-13:0/i-12:0); Phosphate; Pyrophosphate; Water

## Summary
Cardiolipin (CL) is an important component of the inner mitochondrial membrane where it constitutes about 20% of the total lipid composition. It is essential for the optimal function of numerous enzymes that are involved in mitochondrial energy metabolism. (Wikipedia) Cardiolipin biosynthesis occurs mainly in the mitochondria, but there also exists an alternative synthesis route for CDP-diacylglycerol that takes place in the endoplasmic reticulum. This second route may supplement this pathway. All membrane-localized enzymes are coloured dark green in the image. First, dihydroxyacetone phosphate (or glycerone phosphate) from glycolysis is used by the cytosolic enzyme glycerol-3-phosphate dehydrogenase [NAD(+)] to synthesize sn-glycerol 3-phosphate. Second, the mitochondrial outer membrane enzyme glycerol-3-phosphate acyltransferase esterifies an acyl-group to the sn-1 position of sn-glycerol 3-phosphate to form 1-acyl-sn-glycerol 3-phosphate (lysophosphatidic acid or LPA). Third, the enzyme 1-acyl-sn-glycerol-3-phosphate acyltransferase converts LPA into phosphatidic acid (PA or 1,2-diacyl-sn-glycerol 3-phosphate) by esterifying an acyl-group to the sn-2 position of the glycerol backbone. PA is then transferred to the inner mitochondrial membrane to continue cardiolipin synthesis. Fourth, magnesium-dependent phosphatidate cytidylyltransferase catalyzes the conversion of PA into CDP-diacylglycerol. Fifth, CDP-diacylglycerol--glycerol-3-phosphate 3-phosphatidyltransferase synthesizes phosphatidylglycerophosphate (PGP). Sixth, phosphatidylglycerophosphatase and protein-tyrosine phosphatase dephosphorylates PGP to form phosphatidylglycerol (PG). Last, cardiolipin synthase catalyzes the synthesis of cardiolipin by transferring a phosphatidyl group from a second CDP-diacylglycerol to PG. It requires a divalent metal cation cofactor. Newly synthesized cardiolipins undergo remodeling, a process carried out by the enzyme tafazzin. A mutated tafazzin gene disrupts this post-synthetic remodeling and causes Barth syndrome (BTHS), an X-linked human disease (PMID: 16973164). BTHS patients seem to lack acyl specificity and consequently, many potential cardiolipin species can exist (PMID: 16226238).

## References
PMID 16678169, PMID 21173190, PMID 22409430, PMID 18238778, PMID 16460752, PMID 24549054, PMID 7772607, PMID 14702039, PMID 17974005